One subsystem of Generated by homology with MetaCyc database (JunGeng/Microbiota-D3), a genome-scale metabolic model of Streptococcus anginosus C238: 5 reactions and 1 gene.

reaction | equation | compartment | EC | gene rule | PMID
trans-4-hexen-3-one reductase | trans-4-hexen-3-one + NADPH + H+ => hexan-3-one + NADP+ | system | - | WP_020999582.1 | 21169366
1-penten-3-one reductase | pent-1-en-3-one + NADPH + H+ => 1-pentan-3-one + NADP+ | system | - | WP_020999582.1 | 21169366
but-1-en-3-one reductase | but-3-en-2-one + NADPH + H+ => butan-2-one + NADP+ | system | - | WP_020999582.1 | 21169366
crotonaldehyde redutase | (Z)-but-2-enal + NADPH + H+ => butan-1-al + NADP+ | system | - | WP_020999582.1 | 21169366
acrolein reductase | acrolein + NADPH + H+ => 1-propanal + NADP+ | system | - | WP_020999582.1 | 21169366

Subsystem: detoxification of reactive carbonyls in chloroplasts